One subsystem of XR_BF (itsamit/BovineGut), a genome-scale metabolic model of an organism or community that the file does not name: 7 reactions and 4 genes.
The model file names no subsystems; reactions are grouped by the subsystem or pathway that their identifiers have in BiGG, VMH, KEGG or MetaCyc, so a group may be only a fragment of its pathway.

- NADP + (S)-3-Hydroxybutyryl-CoA <-> NADPH + Acetoacetyl-CoA + H+ in the c0bf. (S)-3-Hydroxybutanoyl-CoA:NADP+ oxidoreductase (EC 1.1.1.157), encoded by fig|6666666.1032887.peg.3544 or fig|6666666.1032887.peg.3544.
- 4-Carboxy-2-hydroxymuconate semialdehyde + H2O <-> 4-Methylene-2-oxoglutarate + Formate + H+ in the c0bf. rxn11610 (EC 3.7.1.-), encoded by fig|6666666.1032887.peg.2174.
- 4-Carboxymuconolactone + H+ -> 3-oxoadipate-enol-lactone + CO2 in the c0bf. 4-Carboxymuconolactone carboxy-lyase (EC 4.1.1.44), encoded by fig|6666666.1032887.peg.126.
- 6-Ketoxycyclohex-1-ene-1-carboxyl-CoA + 2 H2O <-> 3-Hydroxypimelyl-CoA + H+ in the c0bf. rxn03873 (EC 3.7.1.-, 3.7.1.21), encoded by fig|6666666.1032887.peg.2174.
- H+ + Glutaconyl-1-CoA -> CO2 + Crotonyl-CoA in the c0bf. Glutaconyl-1-CoA carboxy-lyase (EC 4.1.1.70, 7.2.4.e), no gene assigned.
- 4-Carboxy-2-hydroxymuconate semialdehyde + H2O <-> 4-Methylene-2-oxoglutarate + Formate + H+ in the c0pr. rxn11610 (EC 3.7.1.-), encoded by fig|6666666.670881.peg.1149.
- 6-Ketoxycyclohex-1-ene-1-carboxyl-CoA + 2 H2O <-> 3-Hydroxypimelyl-CoA + H+ in the c0pr. rxn03873 (EC 3.7.1.-, 3.7.1.21), encoded by fig|6666666.670881.peg.1149.

Subsystem: Benzoate degradation